Pathway: Microbial metabolism in diverse environments - Fusarium pseudograminearum (part 1 of 2)
KEGG pathway fpu01120
Organism: Fusarium pseudograminearum (Eukaryotes > Fungi > Ascomycetes > Sordariomycetes)
The steps and any description are KEGG's general ones. This genome's genes are matched to them by orthology.
Class: Pathway map

[Pentose phosphate pathway (Pentose phosphate cycle) (module M00004, complete in this genome)]
1. beta-D-Glucose 6-phosphate <=> D-Glucono-1,5-lactone 6-phosphate. beta-D-Glucose 6-phosphate + NADP+ <=> D-Glucono-1,5-lactone 6-phosphate + NADPH + H+ (R02736, EC 1.1.1.363, 1.1.1.49). Catalysed by glucose-6-phosphate 1-dehydrogenase: FPSE_11590. Alternatively: beta-D-Glucose 6-phosphate + NAD+ <=> D-Glucono-1,5-lactone 6-phosphate + NADH + H+ (R10907, EC 1.1.1.363). Catalysed by glucose-6-phosphate 1-dehydrogenase: FPSE_11590.
2. D-Glucono-1,5-lactone 6-phosphate <=> 6-Phospho-D-gluconate. D-Glucono-1,5-lactone 6-phosphate + H2O <=> 6-Phospho-D-gluconate (R02035, EC 3.1.1.31). Catalysed by 6-phosphogluconolactonase: FPSE_02760.
3. 6-Phospho-D-gluconate <=> D-Ribulose 5-phosphate. 6-Phospho-D-gluconate + NADP+ <=> D-Ribulose 5-phosphate + CO2 + NADPH + H+ (R01528, EC 1.1.1.44). Catalysed by 6-phosphogluconate dehydrogenase: FPSE_09068. Alternatively: 6-Phospho-D-gluconate + NAD+ <=> D-Ribulose 5-phosphate + CO2 + NADH + H+ (R10221, EC 1.1.1.343). Catalysed by 6-phosphogluconate dehydrogenase: FPSE_09068.
4. D-Ribulose 5-phosphate <=> D-Xylulose 5-phosphate (R01529, EC 5.1.3.1). Catalysed by ribulose-phosphate 3-epimerase: FPSE_04615.
5. From the product of step 3: D-Ribulose 5-phosphate <=> D-Ribose 5-phosphate. D-Ribose 5-phosphate <=> D-Ribulose 5-phosphate (R01056, EC 5.3.1.6). Catalysed by ribose 5-phosphate isomerase A: FPSE_01923; ribose 5-phosphate isomerase B: FPSE_02326.
6. D-Ribose 5-phosphate + D-Xylulose 5-phosphate <=> Sedoheptulose 7-phosphate + D-Glyceraldehyde 3-phosphate. Sedoheptulose 7-phosphate + D-Glyceraldehyde 3-phosphate <=> D-Ribose 5-phosphate + D-Xylulose 5-phosphate (R01641, EC 2.2.1.1). Catalysed by transketolase: FPSE_03896.
7. Sedoheptulose 7-phosphate + D-Glyceraldehyde 3-phosphate <=> D-Erythrose 4-phosphate + D-Fructose 6-phosphate (R08575, EC 2.2.1.2). Catalysed by transaldolase: FPSE_07708.
8. D-Erythrose 4-phosphate + D-Xylulose 5-phosphate <=> D-Fructose 6-phosphate + D-Glyceraldehyde 3-phosphate. D-Fructose 6-phosphate + D-Glyceraldehyde 3-phosphate <=> D-Erythrose 4-phosphate + D-Xylulose 5-phosphate (R01067, EC 2.2.1.1). Catalysed by transketolase: FPSE_03896.
9. D-Fructose 6-phosphate <=> alpha-D-Glucose 6-phosphate. alpha-D-Glucose 6-phosphate <=> D-Fructose 6-phosphate (R13199, EC 5.3.1.9). Catalysed by glucose-6-phosphate isomerase: FPSE_05814.
10. alpha-D-Glucose 6-phosphate <=> beta-D-Glucose 6-phosphate (R02739, EC 5.1.3.15, 5.3.1.9). Catalysed by glucose-6-phosphate 1-epimerase: FPSE_04990; glucose-6-phosphate isomerase: FPSE_05814.

[Formaldehyde assimilation, xylulose monophosphate pathway (module M00344, complete in this genome)]
1. Formaldehyde <=> Glycerone. D-Xylulose 5-phosphate + Formaldehyde <=> D-Glyceraldehyde 3-phosphate + Glycerone (R01440, EC 2.2.1.3). Catalysed by dihydroxyacetone synthase: FPSE_05207.
2. Glycerone <=> Glycerone phosphate. ATP + Glycerone <=> ADP + Glycerone phosphate (R01011, EC 2.7.1.29). Catalysed by triose/dihydroxyacetone kinase / FAD-AMP lyase (cyclizing): FPSE_02329, FPSE_02774.
3. Glycerone phosphate <=> D-Fructose 1,6-bisphosphate. D-Fructose 1,6-bisphosphate <=> Glycerone phosphate + D-Glyceraldehyde 3-phosphate (R01068, EC 4.1.2.13). Catalysed by fructose-bisphosphate aldolase, class II: FPSE_02327, FPSE_10318.
4. D-Fructose 1,6-bisphosphate <=> D-Fructose 6-phosphate. D-Fructose 1,6-bisphosphate + H2O <=> D-Fructose 6-phosphate + Orthophosphate (R00762, EC 3.1.3.11). Catalysed by fructose-1,6-bisphosphatase I: FPSE_09674.

[Assimilatory sulfate reduction, sulfate => H2S (module M00176, complete in this genome)]
1. Sulfate <=> Adenylyl sulfate. ATP + Sulfate <=> Diphosphate + Adenylyl sulfate (R00529, EC 2.7.7.4). Catalysed by sulfate adenylyltransferase: FPSE_08240.
2. Adenylyl sulfate <=> 3'-Phosphoadenylyl sulfate. ATP + Adenylyl sulfate <=> ADP + 3'-Phosphoadenylyl sulfate (R00509, EC 2.7.1.25). Catalysed by adenylylsulfate kinase: FPSE_03366.
3. 3'-Phosphoadenylyl sulfate <=> Sulfite. Thioredoxin + 3'-Phosphoadenylyl sulfate <=> Thioredoxin disulfide + Sulfite + Adenosine 3',5'-bisphosphate (R02021, EC 1.8.4.8). Catalysed by phosphoadenosine phosphosulfate reductase: FPSE_10180.
4. Sulfite <=> Hydrogen sulfide. Hydrogen sulfide + 3 NADP+ + 3 H2O <=> Sulfite + 3 NADPH + 3 H+ (R00858, EC 1.8.1.2). Catalysed by sulfite reductase (NADPH) flavoprotein alpha-component: FPSE_04661; sulfite reductase (NADPH) hemoprotein beta-component: FPSE_01921.

[Assimilatory nitrate reduction, nitrate => ammonia (module M00531, complete in this genome)]
1. Nitrate <=> Nitrite. Nitrite + NAD+ + H2O <=> Nitrate + NADH + H+ (R00794, EC 1.7.1.1, 1.7.1.2). Catalysed by nitrate reductase (NAD(P)H): FPSE_09169. Alternatively: Nitrite + NADP+ + H2O <=> Nitrate + NADPH + H+ (R00796, EC 1.7.1.2, 1.7.1.3). Catalysed by nitrate reductase (NAD(P)H): FPSE_09169.
2. Nitrite <=> Ammonia. Ammonia + 3 NAD+ + 2 H2O <=> Nitrite + 3 NADH + 3 H+ (R00787, EC 1.7.1.4). Catalysed by nitrite reductase (NAD(P)H): FPSE_09019. Alternatively: Ammonia + 3 NADP+ + 2 H2O <=> Nitrite + 3 NADPH + 3 H+ (R00789, EC 1.7.1.4). Catalysed by nitrite reductase (NAD(P)H): FPSE_09019.

[Galacturonate degradation, fungi, galacturonate => glycerol (module M00630, complete in this genome)]
1. D-Galacturonate <=> L-Galactonate. L-Galactonate + NADP+ <=> D-Galacturonate + NADPH + H+ (R07676, EC 1.1.1.365, 1.1.1.-). Catalysed by D-galacturonate reductase: FPSE_06525; D-galacturonate reductase: FPSE_08888. Alternatively: L-Galactonate + NAD+ <=> D-Galacturonate + NADH + H+ (R10565, EC 1.1.1.-). Catalysed by D-galacturonate reductase: FPSE_06525.
2. L-Galactonate <=> 2-Dehydro-3-deoxy-L-galactonate. L-Galactonate <=> 2-Dehydro-3-deoxy-L-galactonate + H2O (R10532, EC 4.2.1.146). Catalysed by L-galactonate dehydratase: FPSE_09649.
3. 2-Dehydro-3-deoxy-L-galactonate <=> L-Glyceraldehyde. 2-Dehydro-3-deoxy-L-galactonate <=> Pyruvate + L-Glyceraldehyde (R10550, EC 4.1.2.54). Catalysed by L-threo-3-deoxy-hexylosonate aldolase: FPSE_06524.
4. L-Glyceraldehyde <=> Glycerol. L-Glyceraldehyde + NADPH + H+ <=> Glycerol + NADP+ (R10563, EC 1.1.1.372). Catalysed by L-glyceraldehyde reductase: FPSE_05953, FPSE_10427.

[Reductive pentose phosphate cycle (Calvin cycle) (module M00165, partly present)]
1. CO2 + D-Ribulose 1,5-bisphosphate <=> 3-Phospho-D-glycerate. Reaction R00024. No gene is listed for this step.
2. 3-Phospho-D-glycerate <=> 3-Phospho-D-glyceroyl phosphate. ATP + 3-Phospho-D-glycerate <=> ADP + 3-Phospho-D-glyceroyl phosphate (R01512, EC 2.7.2.3). Catalysed by phosphoglycerate kinase: FPSE_05285.
3. 3-Phospho-D-glyceroyl phosphate <=> D-Glyceraldehyde 3-phosphate. D-Glyceraldehyde 3-phosphate + Orthophosphate + NAD+ <=> 3-Phospho-D-glyceroyl phosphate + NADH + H+ (R01061, EC 1.2.1.12). Catalysed by glyceraldehyde 3-phosphate dehydrogenase (phosphorylating): FPSE_00970.
4. D-Glyceraldehyde 3-phosphate <=> Glycerone phosphate (R01015, EC 5.3.1.1). Catalysed by triosephosphate isomerase (TIM): FPSE_01542.
5. D-Glyceraldehyde 3-phosphate + Glycerone phosphate <=> D-Fructose 1,6-bisphosphate. Reaction R01068 (FPSE_02327, FPSE_10318), as in step 3 of module M00344.
6. D-Fructose 1,6-bisphosphate <=> D-Fructose 6-phosphate. Reaction R00762 (FPSE_09674), as in step 4 of module M00344.
7. D-Fructose 6-phosphate + D-Glyceraldehyde 3-phosphate <=> D-Erythrose 4-phosphate + D-Xylulose 5-phosphate. Reaction R01067 (FPSE_03896), as in step 8 of module M00004.
8. D-Erythrose 4-phosphate + Glycerone phosphate <=> Sedoheptulose 1,7-bisphosphate. Sedoheptulose 1,7-bisphosphate <=> Glycerone phosphate + D-Erythrose 4-phosphate (R01829, EC 4.1.2.13). Catalysed by fructose-bisphosphate aldolase, class II: FPSE_02327, FPSE_10318.
9. From the product of step 7: D-Erythrose 4-phosphate + D-Fructose 6-phosphate <=> Sedoheptulose 7-phosphate + D-Glyceraldehyde 3-phosphate. Reaction R08575 (FPSE_07708), as in step 7 of module M00004.
10. From the product of step 8: Sedoheptulose 1,7-bisphosphate <=> Sedoheptulose 7-phosphate. Sedoheptulose 1,7-bisphosphate + H2O <=> Sedoheptulose 7-phosphate + Orthophosphate (R01845, EC 3.1.3.37). Catalysed by sedoheptulose-bisphosphatase: FPSE_02096.
11. Sedoheptulose 7-phosphate + D-Glyceraldehyde 3-phosphate <=> D-Ribose 5-phosphate + D-Xylulose 5-phosphate. Reaction R01641 (FPSE_03896), as in step 6 of module M00004.
12. D-Ribose 5-phosphate <=> D-Ribulose 5-phosphate. Reaction R01056 (FPSE_01923, FPSE_02326), as in step 5 of module M00004.
13. From the product of step 11: D-Xylulose 5-phosphate <=> D-Ribulose 5-phosphate. Reaction R01529 (FPSE_04615), as in step 4 of module M00004.
14. D-Ribulose 5-phosphate <=> D-Ribulose 1,5-bisphosphate. Reaction R01523. No gene is listed for this step.

[C4-dicarboxylic acid cycle, phosphoenolpyruvate carboxykinase type (module M00170, partly present)]
1. Phosphoenolpyruvate <=> Oxaloacetate. Reaction R00345. No gene is listed for this step.
2. Oxaloacetate <=> L-Aspartate. L-Aspartate + 2-Oxoglutarate <=> Oxaloacetate + L-Glutamate (R00355, EC 2.6.1.1). Catalysed by aspartate aminotransferase, cytoplasmic: FPSE_01045, FPSE_02889, FPSE_09331; aspartate aminotransferase, mitochondrial: FPSE_01319.
3. L-Aspartate <=> Oxaloacetate. Reaction R00355 (FPSE_01045, FPSE_02889, FPSE_09331, FPSE_01319), as in step 2 of module M00170.
4. Oxaloacetate <=> Phosphoenolpyruvate. ATP + Oxaloacetate <=> ADP + Phosphoenolpyruvate + CO2 (R00341, EC 4.1.1.49). Catalysed by phosphoenolpyruvate carboxykinase (ATP): FPSE_07883.

[Further reactions]
Acetyl-CoA <=> Malonyl-CoA. ATP + Acetyl-CoA + HCO3- <=> ADP + Orthophosphate + Malonyl-CoA (R00742, EC 6.4.1.2). Catalysed by acetyl-CoA carboxylase / biotin carboxylase 1: FPSE_01674.
3-Hydroxypropionyl-CoA <=> Propenoyl-CoA. 3-Hydroxypropionyl-CoA <=> Propenoyl-CoA + H2O (R03045, EC 4.2.1.17). Catalysed by enoyl-CoA hydratase: FPSE_01090, FPSE_07625, FPSE_08414.
Succinate <=> Fumarate. Quinone + Succinate <=> Hydroquinone + Fumarate (R02164, EC 1.3.5.1). Catalysed by succinate dehydrogenase (ubiquinone) flavoprotein subunit: FPSE_04172; succinate dehydrogenase (ubiquinone) iron-sulfur subunit: FPSE_06201; succinate dehydrogenase (ubiquinone) cytochrome b560 subunit: FPSE_05750, FPSE_07088; succinate dehydrogenase (ubiquinone) membrane anchor subunit: FPSE_01262.
Fumarate <=> (S)-Malate. (S)-Malate <=> Fumarate + H2O (R01082, EC 4.2.1.2). Catalysed by fumarate hydratase, class II: FPSE_07697.
Crotonoyl-CoA <=> (S)-3-Hydroxybutanoyl-CoA. (S)-3-Hydroxybutanoyl-CoA <=> Crotonoyl-CoA + H2O (R03026, EC 4.2.1.17). Catalysed by enoyl-CoA hydratase: FPSE_01090, FPSE_07625, FPSE_08414.
(S)-3-Hydroxybutanoyl-CoA <=> Acetoacetyl-CoA. (S)-3-Hydroxybutanoyl-CoA + NAD+ <=> Acetoacetyl-CoA + NADH + H+ (R01975, EC 1.1.1.35). Catalysed by 3-hydroxyacyl-CoA dehydrogenase: FPSE_08132.
Acetoacetyl-CoA <=> Acetyl-CoA. 2 Acetyl-CoA <=> CoA + Acetoacetyl-CoA (R00238, EC 2.3.1.9). Catalysed by acetyl-CoA C-acetyltransferase: FPSE_09719, FPSE_11308.
Pyruvate <=> Phosphoenolpyruvate. ATP + Pyruvate + H2O <=> AMP + Phosphoenolpyruvate + Orthophosphate (R00199, EC 2.7.9.2). Catalysed by pyruvate, water dikinase: FPSE_09736.
Pyruvate <=> Oxaloacetate. ATP + Pyruvate + HCO3- <=> ADP + Orthophosphate + Oxaloacetate (R00344, EC 6.4.1.1). Catalysed by pyruvate carboxylase: FPSE_02709.
Oxaloacetate <=> (S)-Malate. (S)-Malate + NAD+ <=> Oxaloacetate + NADH + H+ (R00342, EC 1.1.1.37). Catalysed by malate dehydrogenase: FPSE_01945, FPSE_08625.
2-Oxoglutarate <=> Isocitrate. Isocitrate + NADP+ <=> 2-Oxoglutarate + CO2 + NADPH + H+ (R00267, EC 1.1.1.42). Catalysed by isocitrate dehydrogenase: FPSE_01223.
Isocitrate <=> cis-Aconitate. Isocitrate <=> cis-Aconitate + H2O (R01900, EC 4.2.1.3). Catalysed by aconitate hydratase: FPSE_08812, FPSE_12266.
cis-Aconitate <=> Citrate. Citrate <=> cis-Aconitate + H2O (R01325, EC 4.2.1.3). Catalysed by aconitate hydratase: FPSE_08812, FPSE_12266.
Citrate <=> Acetyl-CoA. ATP + Citrate + CoA <=> ADP + Orthophosphate + Acetyl-CoA + Oxaloacetate (R00352, EC 2.3.3.8). Catalysed by ATP citrate (pro-S)-lyase: FPSE_02933, FPSE_02934.
2-Oxoglutarate + Acetyl-CoA <=> (R)-2-Hydroxybutane-1,2,4-tricarboxylate. Acetyl-CoA + H2O + 2-Oxoglutarate <=> (R)-2-Hydroxybutane-1,2,4-tricarboxylate + CoA (R00271, EC 2.3.3.14). Catalysed by homocitrate synthase: FPSE_02427, FPSE_05284.
(R)-2-Hydroxybutane-1,2,4-tricarboxylate <=> (Z)-But-1-ene-1,2,4-tricarboxylate. (R)-2-Hydroxybutane-1,2,4-tricarboxylate <=> (Z)-But-1-ene-1,2,4-tricarboxylate + H2O (R03444, EC 4.2.1.-). Catalysed by homoaconitase: FPSE_03675.
(Z)-But-1-ene-1,2,4-tricarboxylate <=> Homoisocitrate. Homoisocitrate <=> (Z)-But-1-ene-1,2,4-tricarboxylate + H2O (R04371, EC 4.2.1.36). Catalysed by homoaconitate hydratase: FPSE_06063.
Homoisocitrate <=> 2-Oxoadipate. Homoisocitrate + NAD+ <=> 2-Oxoadipate + CO2 + NADH + H+ (R01934, EC 1.1.1.87). Catalysed by homoisocitrate dehydrogenase: FPSE_08564.
Oxaloacetate + Acetyl-CoA <=> Citrate. Citrate + CoA <=> Acetyl-CoA + H2O + Oxaloacetate (R00351, EC 2.3.3.1, 2.3.3.5). Catalysed by citrate synthase: FPSE_03769, FPSE_08532; 2-methylcitrate synthase: FPSE_06918.
Isocitrate <=> Oxalosuccinate. Isocitrate + NADP+ <=> Oxalosuccinate + NADPH + H+ (R01899, EC 1.1.1.42). Catalysed by isocitrate dehydrogenase: FPSE_01223.
Oxalosuccinate <=> 2-Oxoglutarate. Oxalosuccinate <=> 2-Oxoglutarate + CO2 (R00268, EC 1.1.1.42). Catalysed by isocitrate dehydrogenase: FPSE_01223.
2-Oxoglutarate <=> L-Glutamate. L-Glutamate + NADP+ + H2O <=> 2-Oxoglutarate + Ammonia + NADPH + H+ (R00248, EC 1.4.1.4). Catalysed by glutamate dehydrogenase (NADP+): FPSE_03210.
5-Oxopentanoate <=> Glutarate. 5-Oxopentanoate + NAD+ + H2O <=> Glutarate + NADH + H+ (R02401, EC 1.2.1.20). Catalysed by succinate-semialdehyde dehydrogenase / glutarate-semialdehyde dehydrogenase: FPSE_09098, FPSE_10400, FPSE_11629.
Glutaryl-CoA <=> Crotonoyl-CoA. Glutaryl-CoA + Electron-transferring flavoprotein <=> Crotonoyl-CoA + Reduced electron-transferring flavoprotein + CO2 (R02488, EC 1.3.8.6). Catalysed by glutaryl-CoA dehydrogenase: FPSE_08851.
Glycine <=> L-Serine. 5,10-Methylenetetrahydrofolate + Glycine + H2O <=> Tetrahydrofolate + L-Serine (R00945, EC 2.1.2.1). Catalysed by glycine hydroxymethyltransferase: FPSE_01006, FPSE_08959, FPSE_10208.
L-Serine <=> Hydroxypyruvate. L-Serine + Glyoxylate <=> Hydroxypyruvate + Glycine (R00588, EC 2.6.1.45). Catalysed by alanine-glyoxylate transaminase / serine-glyoxylate transaminase / serine-pyruvate transaminase: FPSE_09810.
Hydroxypyruvate <=> D-Glycerate. D-Glycerate + NAD+ <=> Hydroxypyruvate + NADH + H+ (R01388, EC 1.1.1.26). Catalysed by glyoxylate reductase: FPSE_06207.
D-Glycerate <=> 2-Phospho-D-glycerate. D-Glycerate + ATP <=> 2-Phospho-D-glycerate + ADP (R08572, EC 2.7.1.165). Catalysed by glycerate 2-kinase: FPSE_11580.
2-Phospho-D-glycerate <=> Phosphoenolpyruvate. 2-Phospho-D-glycerate <=> Phosphoenolpyruvate + H2O (R00658, EC 4.2.1.11). Catalysed by enolase 1/2/3: FPSE_11514.
5-Carboxy-2-pentenoyl-CoA <=> (3S)-3-Hydroxyadipyl-CoA. 5-Carboxy-2-pentenoyl-CoA + H2O <=> (3S)-3-Hydroxyadipyl-CoA (R06942, EC 4.2.1.17). Catalysed by enoyl-CoA hydratase: FPSE_01090, FPSE_07625, FPSE_08414.
(3S)-3-Hydroxyadipyl-CoA <=> 3-Oxoadipyl-CoA. (3S)-3-Hydroxyadipyl-CoA + NAD+ <=> 3-Oxoadipyl-CoA + NADH + H+ (R06941, EC 1.1.1.157, 1.1.1.35). Catalysed by 3-hydroxyacyl-CoA dehydrogenase: FPSE_08132; 3-hydroxybutyryl-CoA dehydrogenase: FPSE_11852.
Pyruvate <=> L-Alanine. L-Alanine + 2-Oxoglutarate <=> Pyruvate + L-Glutamate (R00258, EC 2.6.1.2). Catalysed by alanine transaminase: FPSE_05659.
Acetate <=> Acetyl phosphate. ATP + Acetate <=> ADP + Acetyl phosphate (R00315, EC 2.7.2.1). Catalysed by acetate kinase: FPSE_10956.
Acetate <=> Acetyl-CoA. ATP + Acetate + CoA <=> AMP + Diphosphate + Acetyl-CoA (R00235, EC 6.2.1.1). Catalysed by acetyl-CoA synthetase: FPSE_07681, FPSE_11413.
Formate + Tetrahydrofolate <=> 10-Formyltetrahydrofolate. Tetrahydrofolate + Formate + ATP <=> ADP + Orthophosphate + 10-Formyltetrahydrofolate (R00943, EC 6.3.4.3). Catalysed by methylenetetrahydrofolate dehydrogenase (NADP+) / methenyltetrahydrofolate cyclohydrolase / formyltetrahydrofolate synthetase: FPSE_03604.
10-Formyltetrahydrofolate <=> 5,10-Methenyltetrahydrofolate. 5,10-Methenyltetrahydrofolate + H2O <=> 10-Formyltetrahydrofolate + H+ (R01655, EC 3.5.4.9). Catalysed by methylenetetrahydrofolate dehydrogenase (NADP+) / methenyltetrahydrofolate cyclohydrolase / formyltetrahydrofolate synthetase: FPSE_03604.
5,10-Methenyltetrahydrofolate <=> 5,10-Methylenetetrahydrofolate. 5,10-Methylenetetrahydrofolate + NADP+ <=> 5,10-Methenyltetrahydrofolate + NADPH (R01220, EC 1.5.1.5). Catalysed by methylenetetrahydrofolate dehydrogenase (NADP+) / methenyltetrahydrofolate cyclohydrolase / formyltetrahydrofolate synthetase: FPSE_03604.
(2R)-3-Sulfolactate <=> 3-Sulfopyruvate. (2R)-3-Sulfolactate + NAD+ <=> 3-Sulfopyruvate + NADH + H+ (R07136, EC 1.1.1.37). Catalysed by malate dehydrogenase: FPSE_01945, FPSE_08625.
D-Galactonate <=> 2-Dehydro-3-deoxy-D-galactonate. D-Galactonate <=> 2-Dehydro-3-deoxy-D-galactonate + H2O (R03033, EC 4.2.1.6). Catalysed by galactonate dehydratase: FPSE_05319.
L-Aspartate <=> 4-Phospho-L-aspartate. ATP + L-Aspartate <=> ADP + 4-Phospho-L-aspartate (R00480, EC 2.7.2.4). Catalysed by aspartate kinase: FPSE_09384.
4-Phospho-L-aspartate <=> L-Aspartate 4-semialdehyde. L-Aspartate 4-semialdehyde + Orthophosphate + NADP+ <=> 4-Phospho-L-aspartate + NADPH + H+ (R02291, EC 1.2.1.11). Catalysed by aspartate-semialdehyde dehydrogenase: FPSE_05758.
3-Oxopropanoate <=> Acetyl-CoA. 3-Oxopropanoate + CoA + NAD+ <=> Acetyl-CoA + CO2 + NADH + H+ (R00705, EC 1.2.1.18, 1.2.1.27). Catalysed by malonate-semialdehyde dehydrogenase (acetylating) / methylmalonate-semialdehyde dehydrogenase: FPSE_01356, FPSE_11329.
3-Oxopropanoate <=> Acetyl-CoA. 3-Oxopropanoate + CoA + NADP+ <=> Acetyl-CoA + CO2 + NADPH + H+ (R00706, EC 1.2.1.18). Catalysed by malonate-semialdehyde dehydrogenase (acetylating) / methylmalonate-semialdehyde dehydrogenase: FPSE_01356, FPSE_11329.
D-Fructose 6-phosphate <=> D-Fructose 1,6-bisphosphate. ATP + D-Fructose 6-phosphate <=> ADP + D-Fructose 1,6-bisphosphate (R00756, EC 2.7.1.11). Catalysed by 6-phosphofructokinase 1: FPSE_05845.
(S)-Malate <=> Pyruvate + CO2. (S)-Malate + NADP+ <=> Pyruvate + CO2 + NADPH + H+ (R00216, EC 1.1.1.40). Catalysed by malate dehydrogenase (oxaloacetate-decarboxylating)(NADP+): FPSE_03192.
2-Methylcitrate <=> (Z)-But-2-ene-1,2,3-tricarboxylate. 2-Methylcitrate <=> (Z)-But-2-ene-1,2,3-tricarboxylate + H2O (R04424, EC 4.2.1.79). Catalysed by 2-methylcitrate dehydratase: FPSE_11061.
Acetaldehyde <=> Acetate. Acetaldehyde + NAD+ + H2O <=> Acetate + NADH + H+ (R00710, EC 1.2.1.3). Catalysed by aldehyde dehydrogenase (NAD+): FPSE_00296, FPSE_00585, FPSE_01472, FPSE_02447, FPSE_03260, FPSE_03831, FPSE_06859, FPSE_06879, FPSE_07394, FPSE_07990, FPSE_10398.
Ethylene oxide <=> Ethylene glycol. Ethylene oxide + H2O <=> Ethylene glycol (R05842, EC 3.3.2.10). Catalysed by soluble epoxide hydrolase / lipid-phosphate phosphatase: FPSE_02822, FPSE_09090.
Glycolate <=> Glyoxylate. Glycolate + NAD+ <=> Glyoxylate + NADH + H+ (R00717, EC 1.1.1.26). Catalysed by glyoxylate reductase: FPSE_06207.
3-Hydroxypropanoate <=> 3-Oxopropanoate. 3-Hydroxypropanoate + NAD+ <=> 3-Oxopropanoate + NADH + H+ (R01608, EC 1.1.1.59). Catalysed by 3-hydroxyisobutyrate/3-hydroxypropionate dehydrogenase: FPSE_07208.
Succinate <=> Succinyl-CoA. ITP + Succinate + CoA <=> IDP + Orthophosphate + Succinyl-CoA (R00727, EC 6.2.1.4). Catalysed by succinyl-CoA synthetase alpha subunit: FPSE_05121, FPSE_11051; succinyl-CoA synthetase beta subunit: FPSE_09820, FPSE_11053.
Fumarate + Acetoacetate <=> 4-Fumarylacetoacetate. Acetoacetate + Fumarate <=> 4-Fumarylacetoacetate + H2O (R01364, EC 3.7.1.2). Catalysed by fumarylacetoacetase: FPSE_00682, FPSE_04868, FPSE_05534, FPSE_10103.
(S)-Malate <=> Glyoxylate. (S)-Malate + CoA <=> Acetyl-CoA + H2O + Glyoxylate (R00472, EC 2.3.3.9). Catalysed by malate synthase: FPSE_11725.
Pyruvate <=> Phosphoenolpyruvate. ATP + Pyruvate <=> ADP + Phosphoenolpyruvate (R00200, EC 2.7.1.40). Catalysed by pyruvate kinase: FPSE_07501.
Pyruvate <=> Acetyl-CoA. Pyruvate + CoA + NAD+ <=> Acetyl-CoA + CO2 + NADH + H+ (R00209, EC 1.2.1.104). Catalysed by pyruvate dehydrogenase E1 component subunit alpha: FPSE_03553; pyruvate dehydrogenase E1 component subunit beta: FPSE_05611; dihydrolipoyl dehydrogenase: FPSE_11031; pyruvate dehydrogenase E2 component (dihydrolipoyllysine-residue acetyltransferase): FPSE_12136.
Succinate semialdehyde <=> Succinate. Succinate semialdehyde + NAD+ + H2O <=> Succinate + NADH + H+ (R00713, EC 1.2.1.16). Catalysed by succinate-semialdehyde dehydrogenase / glutarate-semialdehyde dehydrogenase: FPSE_09098, FPSE_10400, FPSE_11629.
Succinate semialdehyde <=> Succinate. Succinate semialdehyde + NADP+ + H2O <=> Succinate + NADPH + H+ (R00714, EC 1.2.1.16, 1.2.1.79). Catalysed by succinate-semialdehyde dehydrogenase / glutarate-semialdehyde dehydrogenase: FPSE_09098, FPSE_10400, FPSE_11629.
(S)-3-Hydroxybutanoyl-CoA <=> Acetoacetyl-CoA. (S)-3-Hydroxybutanoyl-CoA + NADP+ <=> Acetoacetyl-CoA + NADPH + H+ (R01976, EC 1.1.1.157). Catalysed by 3-hydroxybutyryl-CoA dehydrogenase: FPSE_11852.
L-Glutamate <=> L-Glutamine. 2 L-Glutamate + NAD+ <=> L-Glutamine + 2-Oxoglutarate + NADH + H+ (R00093, EC 1.4.1.14). Catalysed by glutamate synthase (NADH): FPSE_08520.
L-Glutamate <=> 2-Oxoglutarate. L-Glutamate + NAD+ + H2O <=> 2-Oxoglutarate + Ammonia + NADH + H+ (R00243, EC 1.4.1.2). Catalysed by glutamate dehydrogenase: FPSE_00136.
2-Oxoglutarate <=> Succinyl-CoA. 2-Oxoglutarate + CoA + NAD+ <=> Succinyl-CoA + CO2 + NADH + H+ (R08549, EC 1.2.1.105). Catalysed by 2-oxoglutarate dehydrogenase E1 component: FPSE_04830; dihydrolipoyl dehydrogenase: FPSE_11031; 2-oxoglutarate dehydrogenase E2 component (dihydrolipoamide succinyltransferase): FPSE_06061, FPSE_10606.
L-Glutamate <=> 4-Aminobutanoate. L-Glutamate <=> 4-Aminobutanoate + CO2 (R00261, EC 4.1.1.15). Catalysed by glutamate decarboxylase: FPSE_00762, FPSE_02768, FPSE_07528.
4-Aminobutanoate <=> Succinate semialdehyde. 4-Aminobutanoate + 2-Oxoglutarate <=> Succinate semialdehyde + L-Glutamate (R01648, EC 2.6.1.19). Catalysed by 4-aminobutyrate aminotransferase / (S)-3-amino-2-methylpropionate transaminase: FPSE_06145, FPSE_09097.
L-Glutamate <=> L-Glutamyl-tRNA(Glu). tRNA(Glu) + L-Glutamate + ATP <=> L-Glutamyl-tRNA(Glu) + Diphosphate + AMP (R05578, EC 6.1.1.17). Catalysed by glutamyl-tRNA synthetase: FPSE_00142, FPSE_06013.
